Achromobacter xylosoxidans GCA_008631215.1 (cristalzucsd/Achromobacter_xylosoxidans): Intracellular demand
Organism: Achromobacter xylosoxidans
6 reactions.
The model file names no subsystems; reactions are grouped by the subsystem or pathway that their identifiers have in BiGG, VMH, KEGG or MetaCyc, so a group may be only a fragment of its pathway.

Boundary reactions, cytoplasm, leaves the system: S-Adenosyl-4-methylthio-2-oxobutanoate; 5'-deoxyribose; Oxamate; Aminoacetaldehyde; P-Cresol; (2R,4S)-2-methyl-2,3,3,4-tetrahydroxytetrahydrofuran.